Path2Models BMID000000141566: Glycerolipid metabolism
Organism: Mycobacterium tuberculosis RGTB327
3 reactions and 4 genes.
The model assigns no subsystems; reactions are grouped by the KEGG pathway of their KEGG reaction, so a group may be only a fragment of its pathway. Arrows are two-way because the pipeline did not curate directions.

reaction | equation | compartment | EC | gene rule | PMID
ATP:(R)-glycerate 3-phosphotransferase | H(+) + 3-phospho-D-glycerate + ADP <=> D-glycerate + ATP | intracellular | 2.7.1.31 | MRGA327_13605 | -
acyl-CoA:1-acyl-sn-glycerol-3-phosphate 2-O-acyltransferase | a 1,2-diacylglycerol-3-phosphate + CoA <=> 1-acyl-sn-glycerol 3-phosphate + acyl-CoA | intracellular | 2.3.1.51 | MRGA327_13475 | -
acyl-CoA:sn-glycerol-3-phosphate 1-O-acyltransferase | CoA + 1-acyl-sn-glycerol 3-phosphate <=> acyl-CoA + sn-glycerol 3-phosphate(2-) | intracellular | 2.3.1.15 | MRGA327_09725 or MRGA327_15295 | -